MetaCyc:assimilatory sulfate reduction IV in Arabidopsis thaliana
Subsystem of Model Exported from COBRA Toolbox (emilpaulitz/PCM), a genome-scale metabolic model of Arabidopsis thaliana. It holds 3 reactions and 6 genes.

1. ATP sulfurylase (ATPSL_h), EC 2.7.7.4
   Adenosine 5-triphosphate + Sulfate + H+, proton => Diphosphate, Pyrophosphate + Adenosine 5-phosphosulfate  (chloroplast)
   Genes: LOC116245684 or lcl_NC_045138.2_prot_XP_031473053.1_1674

2. ATP:adenylylsulfate 3'-phosphotransferase (R00509), EC 2.7.1.25
   Adenosine 5-triphosphate + 3 H+, proton + Adenosine 5-phosphosulfate => Adenosine 5-diphosphate + 3'-Phosphoadenylyl sulfate  (chloroplast)
   Genes: APK [At2g14750] or APK4 [At5g67520] or AKN2 [At4g39940]
   Note: Imported from aragem model, gpr from Uniprot

3. SO3 reductase (SO3R_h), EC 1.8.7.1
   7 H+, proton + Sulfite + 6 Reduced ferredoxin => 3 H2O, water + 6 Oxidized ferredoxin + Hydrosulfide  (chloroplast)
   Genes: LOC116256045

Genes: LOC116245684, lcl_NC_045138.2_prot_XP_031473053.1_1674, LOC116256045, APK, APK4, AKN2